One subsystem of BiGG (Jingyi-Cai/OptME), a genome-scale metabolic model of an organism or community that the file does not name: 155 reactions.
The model file names no subsystems; reactions are grouped by the subsystem or pathway that their identifiers have in BiGG, VMH, KEGG or MetaCyc, so a group may be only a fragment of its pathway.

1. CO2 Golgi transport
   CO2 [cytosol] ⇌ CO2 [Golgi apparatus]

2. Phosphatidylserine Golgi transport  yeast specific
   Phosphatidylserine yeast specific [cytosol] ⇌ Phosphatidylserine yeast specific [Golgi apparatus]

3. UDPgalactose transport  Golgi apparatus
   UDPgalactose [cytosol] → UDPgalactose [Golgi apparatus]

4. UDP-Gal Golgi transport via CMP antiport
   UDPgalactose [cytosol] + UMP [Golgi apparatus] ⇌ UDPgalactose [Golgi apparatus] + UMP [cytosol]

5. UDP-Glc Golgi transport via CMP antiport
   UDPglucose [cytosol] + UMP [Golgi apparatus] ⇌ UDPglucose [Golgi apparatus] + UMP [cytosol]

6. UDP-Xyl Golgi transport via CMP antiport
   UDP-D-xylose [cytosol] + UMP [Golgi apparatus] ⇌ UDP-D-xylose [Golgi apparatus] + UMP [cytosol]

7. UDPGlcA Golgi transport via UMP antiport
   UDP-D-glucuronate [Golgi apparatus] + UMP [cytosol] ⇌ UDP-D-glucuronate [cytosol] + UMP [Golgi apparatus]

8. UDP-GalNAc Golgi transport via CMP antiport
   UDP-N-acetyl-D-galactosamine [cytosol] + UMP [Golgi apparatus] ⇌ UDP-N-acetyl-D-galactosamine [Golgi apparatus] + UMP [cytosol]

9. UDP-GlcNAc Golgi transport via CMP antiport
   UDP-N-acetyl-D-glucosamine [cytosol] + UMP [Golgi apparatus] ⇌ UDP-N-acetyl-D-glucosamine [Golgi apparatus] + UMP [cytosol]

10. Acgagbside hs intracellular transport
   Alpha GalNAc globoside (homo sapiens) [cytosol] ⇌ Alpha GalNAc globoside (homo sapiens) [Golgi apparatus]

11. Blood group intracellular transport
   Type IIIA glycolipid [Golgi apparatus] ⇌ Type IIIA glycolipid [cytosol]

12. Blood group intracellular transport
   Type IIIAb [Golgi apparatus] ⇌ Type IIIAb [cytosol]

13. N-acetyl-galactosamine intracellular transport
   N-Acetyl-D-galactosamine [Golgi apparatus] ⇌ N-Acetyl-D-galactosamine [cytosol]

14. Acgbgbside hs intracellular transport
   Beta GalNAc globoside (homo sapiens) [cytosol] ⇌ Beta GalNAc globoside (homo sapiens) [Golgi apparatus]

15. Blood group intracellular transport
   3',8'-LD1 [Golgi apparatus] ⇌ 3',8'-LD1 [cytosol]

16. Acnacngalgbside hs intracellular transport
   Disialyl galactosylgloboside (homo sapiens) [cytosol] ⇌ Disialyl galactosylgloboside (homo sapiens) [Golgi apparatus]

17. Blood group intracellular transport
   VI3NeuAc-nLc6Cer [Golgi apparatus] ⇌ VI3NeuAc-nLc6Cer [cytosol]

18. Ceramide transport protein
   Glucocerebroside (homo sapiens) [cytosol] ⇌ Glucocerebroside (homo sapiens) [Golgi apparatus]

19. CoA transport in Golgi via diffusion
   CoA [cytosol] ⇌ CoA [Golgi apparatus]

20. Digalsgalside hs intracellular transport
   Digalactosylceramidesulfate [cytosol] ⇌ Digalactosylceramidesulfate [Golgi apparatus]

21. Blood group intracellular transport
   Lea glycolipid [Golgi apparatus] ⇌ Lea glycolipid [cytosol]

22. Blood group intracellular transport
   (Gal)2 (GalNAc)1 (Glc)1 (GlcNAc)1 (LFuc)2 (Cer)1 [Golgi apparatus] ⇌ (Gal)2 (GalNAc)1 (Glc)1 (GlcNAc)1 (LFuc)2 (Cer)1 [cytosol]

23. Blood group intracellular transport
   (Gal)4 (Glc)1 (GlcNAc)3 (LFuc)3 (Cer)1 [Golgi apparatus] ⇌ (Gal)4 (Glc)1 (GlcNAc)3 (LFuc)3 (Cer)1 [cytosol]

24. Blood group intracellular transport
   (Gal)3 (Glc)1 (GlcNAc)2 (LFuc)3 (Cer)1 [Golgi apparatus] ⇌ (Gal)3 (Glc)1 (GlcNAc)2 (LFuc)3 (Cer)1 [cytosol]

25. Blood group intracellular transport
   Leb glycolipid [Golgi apparatus] ⇌ Leb glycolipid [cytosol]

26. Blood group intracellular transport
   (Gal)3 (Glc)1 (GlcNAc)1 (LFuc)1 (Cer)1 [Golgi apparatus] ⇌ (Gal)3 (Glc)1 (GlcNAc)1 (LFuc)1 (Cer)1 [cytosol]

27. Galgalgalthcrm hs intracellular transport
   Gal-Gal-Gal-Gal-Gal-Glc-Cer (homo sapiens) [cytosol] ⇌ Gal-Gal-Gal-Gal-Gal-Glc-Cer (homo sapiens) [Golgi apparatus]

28. Gd1c hs  intracellular transport
   GD1c (homo sapiens) [cytosol] ⇌ GD1c (homo sapiens) [Golgi apparatus]

29. GDP intracellular transport
   GDP [cytosol] ⇌ GDP [Golgi apparatus]

30. Glucose transport, Golgi apparatus
   D-Glucose [cytosol] ⇌ D-Glucose [Golgi apparatus]

31. Gq1balpha hs intracellular transport
   GQ1balpha (homo sapiens) [cytosol] ⇌ GQ1balpha (homo sapiens) [Golgi apparatus]

32. Gq1b hs intracellular transport
   GQ1b (homo sapiens) [cytosol] ⇌ GQ1b (homo sapiens) [Golgi apparatus]

33. Mannose efflux from Golgi apparatus
   D-Mannose [Golgi apparatus] → D-Mannose [cytosol]

34. Adenosine 3',5'-bisphosphate Golgi transport
   Adenosine 3',5'-bisphosphate [Golgi apparatus] → Adenosine 3',5'-bisphosphate [cytosol]

35. Phosphatidate scramblase
   Phosphatidic acid (homo sapiens) [cytosol] ⇌ Phosphatidic acid (homo sapiens) [Golgi apparatus]

36. Phosphatidylcholine scramblase
   Phosphatidylcholine (homo sapiens) [cytosol] ⇌ Phosphatidylcholine (homo sapiens) [Golgi apparatus]

37. Phosphate transport, Golgi apparatus
   Phosphate [Golgi apparatus] → Phosphate [cytosol]

38. Sgalside hs intracellular transport
   Sulfatide galactocerebroside (homo sapiens) [cytosol] ⇌ Sulfatide galactocerebroside (homo sapiens) [Golgi apparatus]

39. Sphingomyelin intracellular transport
   Sphingomyelin (homo sapiens) [cytosol] ⇌ Sphingomyelin (homo sapiens) [Golgi apparatus]

40. Ser FSLASH Thrtg
   Ser FSLASH Thr g [Golgi apparatus] ⇌ Ser FSLASH Thr g [compartment l]

41. Xyl-L-Ser (protein) transport from endoplasmic reticulum to Golgi apparatus
   Xyl-L-Ser (protein) [endoplasmic reticulum] → Xyl-L-Ser (protein) [Golgi apparatus]

42. Blood group intracellular transport
   Type IIIA glycolipid [Golgi apparatus] ⇌ Type IIIA glycolipid [cytosol]

43. Blood group intracellular transport
   Type IIIAb [Golgi apparatus] ⇌ Type IIIAb [cytosol]

44. Acgbgbside hs intracellular transport
   Beta GalNAc globoside [cytosol] ⇌ Beta GalNAc globoside [Golgi apparatus]

45. Acn13acngalgbside hs intracellular transport
   Sialyl (1,3) sialyl (2,6) galactosylgloboside [cytosol] ⇌ Sialyl (1,3) sialyl (2,6) galactosylgloboside [Golgi apparatus]

46. Acnacngalgbside hs intracellular transport
   Disialyl galactosylgloboside [cytosol] ⇌ Disialyl galactosylgloboside [Golgi apparatus]

47. Blood group intracellular transport
   VI3NeuAc-nLc6Cer [Golgi apparatus] ⇌ VI3NeuAc-nLc6Cer [cytosol]

48. Ceramide transport protein
   N-acylsphingosine [cytosol] ⇌ N-acylsphingosine [Golgi apparatus]

49. Digalsgalside hs intracellular transport
   Digalactosylceramidesulfate [cytosol] ⇌ Digalactosylceramidesulfate [Golgi apparatus]

50. Blood group intracellular transport
   (Gal)2 (GalNAc)1 (Glc)1 (GlcNAc)1 (LFuc)2 (Cer)1 [Golgi apparatus] ⇌ (Gal)2 (GalNAc)1 (Glc)1 (GlcNAc)1 (LFuc)2 (Cer)1 [cytosol]

51. Blood group intracellular transport
   IV3-a-NeuAc,III3-a-Fuc-nLc4Cer [Golgi apparatus] ⇌ IV3-a-NeuAc,III3-a-Fuc-nLc4Cer [cytosol]

52. Blood group intracellular transport
   IV3-a-Neu5Ac,III4-a-Fuc-Lc4Cer [Golgi apparatus] ⇌ IV3-a-Neu5Ac,III4-a-Fuc-Lc4Cer [cytosol]

53. Blood group intracellular transport
   V3Fuc,III3Fuc-nLc6Cer [Golgi apparatus] ⇌ V3Fuc,III3Fuc-nLc6Cer [cytosol]

54. Blood group intracellular transport
   (Gal)4 (Glc)1 (GlcNAc)3 (LFuc)3 (Cer)1 [Golgi apparatus] ⇌ (Gal)4 (Glc)1 (GlcNAc)3 (LFuc)3 (Cer)1 [cytosol]

55. Blood group intracellular transport
   Leb glycolipid [Golgi apparatus] ⇌ Leb glycolipid [cytosol]

56. Blood group intracellular transport
   Lacto-N-fucopentaosyl III ceramide [Golgi apparatus] ⇌ Lacto-N-fucopentaosyl III ceramide [cytosol]

57. Blood group intracellular transport
   (Gal)3 (Glc)1 (GlcNAc)1 (LFuc)2 (Cer)1 [Golgi apparatus] ⇌ (Gal)3 (Glc)1 (GlcNAc)1 (LFuc)2 (Cer)1 [cytosol]

58. Galacglcgalgbside hs intracellular transport
   Gal-GlcNAc-Gal globoside [cytosol] ⇌ Gal-GlcNAc-Gal globoside [Golgi apparatus]

59. Blood group intracellular transport
   (Gal)6 (Glc)1 (GlcNAc)3 (LFuc)2 (Cer)1 [Golgi apparatus] ⇌ (Gal)6 (Glc)1 (GlcNAc)3 (LFuc)2 (Cer)1 [cytosol]

60. Gd1b2 hs intracellular transport
   GD1beta [cytosol] ⇌ GD1beta [Golgi apparatus]

61. Gp1calpha hs intracellular transport
   GP1c alpha [cytosol] ⇌ GP1c alpha [Golgi apparatus]

62. Gp1c hs intracellular transport
   GP1c [cytosol] ⇌ GP1c [Golgi apparatus]

63. Gt1a hs intracellular transport
   GT1a [cytosol] ⇌ GT1a [Golgi apparatus]

64. Oagt3 hs intracellular transport
   9-O-Acetylated GT3 [cytosol] ⇌ 9-O-Acetylated GT3 [Golgi apparatus]

65. Phosphatidylcholine scramblase
   Phosphatidylcholine [cytosol] ⇌ Phosphatidylcholine [Golgi apparatus]

66. Phosphatidylserine scramblase
   Phosphatidylserine [cytosol] ⇌ Phosphatidylserine [Golgi apparatus]

67. Sgalside hs intracellular transport
   Sulfatide galactocerebroside [cytosol] ⇌ Sulfatide galactocerebroside [Golgi apparatus]

68. Sphingomyelin intracellular transport
   Sphingomyelin betaine [cytosol] ⇌ Sphingomyelin betaine [Golgi apparatus]

69. Transport of gncore  2, Golgi Apparatus
   GlcNAc-alpha-1,4-Core 2 [Golgi apparatus] ⇌ GlcNAc-alpha-1,4-Core 2 [cytosol]

70. Diacylglycerol Golgi Export
   Diacylglycerol (homo sapiens) [Golgi apparatus] → Diacylglycerol (homo sapiens) [cytosol]

71. Phytoceramide Transport, Golgi Apparatus
   Phytoceramide [cytosol] → Phytoceramide [Golgi apparatus]

72. Sphingosine Intracellular Transport
   Sphingosine cytosol [cytosol] ⇌ Sphingosine cytosol [Golgi apparatus]

73. Dihydroceramide Transport, Golgi Apparatus
   Dihydroceramide (homo sapiens) [cytosol] → Dihydroceramide (homo sapiens) [Golgi apparatus]

74. Phytosphingosine Transport, from Golgi to Cytosol (Flippase?)
   Phytosphingosine [Golgi apparatus] → Phytosphingosine [cytosol]

75. Fatty Acid Intracellular Transport
   Rtotal c [cytosol] ⇌ Rtotal c [Golgi apparatus]

76. HMR 7330
   (GlcNAc)7 (Man)3 (Asn)1 [Golgi apparatus] → (GlcNAc)7 (Man)3 (Asn)1 [extracellular space]

77. HMR 7431
   Protein-linked serine residue (glycosaminoglycan attachment site) [cytosol] ⇌ Protein-linked serine residue (glycosaminoglycan attachment site) [Golgi apparatus]

78. HMR 7432
   Protein-linked serine residue (glycosaminoglycan attachment site) [Golgi apparatus] ⇌ Protein-linked serine residue (glycosaminoglycan attachment site) [compartment l]

79. HMR 8084
   3',5'-Cyclic GMP [cytosol] ⇌ 3',5'-Cyclic GMP [Golgi apparatus]

80. HMR 8086
   CAMP [cytosol] ⇌ CAMP [Golgi apparatus]

81. HMR 9665
   AMP [Golgi apparatus] ⇌ AMP [cytosol]

82. HMR 9669
   Core5 g [Golgi apparatus] ⇌ Core5 g [cytosol]

83. HMR 9671
   Core8 g [Golgi apparatus] ⇌ Core8 g [cytosol]

84. GDP Golgi transport via proton anitport
   GDP [Golgi apparatus] + H+ [cytosol] ⇌ GDP [cytosol] + H+ [Golgi apparatus]

85. Phosphatidylethanolamine Golgi transport  yeast specific
   Phosphatidylethanolamine yeast specific [cytosol] ⇌ Phosphatidylethanolamine yeast specific [Golgi apparatus]

86. Acn13acngalgbside hs intracellular transport
   Sialyl (1,3) sialyl (2,6) galactosylgloboside (homo sapiens) [cytosol] ⇌ Sialyl (1,3) sialyl (2,6) galactosylgloboside (homo sapiens) [Golgi apparatus]

87. Acn23acngalgbside intracellular transport
   Sialyl (2,3) sialyl (2,6) galactosylgloboside (homo sapiens) [cytosol] ⇌ Sialyl (2,3) sialyl (2,6) galactosylgloboside (homo sapiens) [Golgi apparatus]

88. Acetate transport, Golgi apparatus
   Acetate [cytosol] ⇌ Acetate [Golgi apparatus]

89. Ceramide transport protein
   Ceramide (homo sapiens) [cytosol] ⇌ Ceramide (homo sapiens) [Golgi apparatus]

90. Choline phosphate intracellular transport
   Choline phosphate [cytosol] ⇌ Choline phosphate [Golgi apparatus]

91. Choline intracellular transport
   Choline [Golgi apparatus] ⇌ Choline [cytosol]

92. CMP-Sia Golgi transport via CMP antiport
   CMP [Golgi apparatus] + CMP-N-acetylneuraminate [cytosol] ⇌ CMP [cytosol] + CMP-N-acetylneuraminate [Golgi apparatus]

93. Digalside hs intracellular transport
   Digalactosylceramide [cytosol] ⇌ Digalactosylceramide [Golgi apparatus]

94. F1alpha transport (from golgi to lysosome)
   F1alpha [Golgi apparatus] ⇌ F1alpha [compartment l]

95. Blood group intracellular transport
   III3Fuc-nLc6Cer [Golgi apparatus] ⇌ III3Fuc-nLc6Cer [cytosol]

96. Blood group intracellular transport
   IV3-a-NeuAc,III3-a-Fuc-nLc4Cer [Golgi apparatus] ⇌ IV3-a-NeuAc,III3-a-Fuc-nLc4Cer [cytosol]

97. Blood group intracellular transport
   IV3-a-Neu5Ac,III4-a-Fuc-Lc4Cer [Golgi apparatus] ⇌ IV3-a-Neu5Ac,III4-a-Fuc-Lc4Cer [cytosol]

98. Blood group intracellular transport
   Ley glycolipid [Golgi apparatus] ⇌ Ley glycolipid [cytosol]

99. Blood group intracellular transport
   V3Fuc,III3Fuc-nLc6Cer [Golgi apparatus] ⇌ V3Fuc,III3Fuc-nLc6Cer [cytosol]

100. Blood group intracellular transport
   Lacto-N-fucopentaosyl III ceramide [Golgi apparatus] ⇌ Lacto-N-fucopentaosyl III ceramide [cytosol]

101. Blood group intracellular transport
   (Gal)3 (Glc)1 (GlcNAc)1 (LFuc)2 (Cer)1 [Golgi apparatus] ⇌ (Gal)3 (Glc)1 (GlcNAc)1 (LFuc)2 (Cer)1 [cytosol]

102. Fucgalgbside hs intracellular transport
   Fucosyl galactosylgloboside (homo sapiens) [cytosol] ⇌ Fucosyl galactosylgloboside (homo sapiens) [Golgi apparatus]

103. Galacglcgalgbside hs intracellular transport
   Gal-GlcNAc-Gal globoside (homo sapiens) [cytosol] ⇌ Gal-GlcNAc-Gal globoside (homo sapiens) [Golgi apparatus]

104. Blood group intracellular transport
   (Gal)4 (Glc)1 (GlcNAc)2 (LFuc)1 (Cer)1 [Golgi apparatus] ⇌ (Gal)4 (Glc)1 (GlcNAc)2 (LFuc)1 (Cer)1 [cytosol]

105. Blood group intracellular transport
   (Gal)6 (Glc)1 (GlcNAc)3 (LFuc)2 (Cer)1 [Golgi apparatus] ⇌ (Gal)6 (Glc)1 (GlcNAc)3 (LFuc)2 (Cer)1 [cytosol]

106. Galgluside hs intracellular transport
   Galactosyl glucosyl ceramide [cytosol] ⇌ Galactosyl glucosyl ceramide [Golgi apparatus]

107. Galactocerebroside intracellular transport
   Galactocerebroside (homo sapiens) [cytosol] ⇌ Galactocerebroside (homo sapiens) [Golgi apparatus]

108. Gd1b2 hs intracellular transport
   GD1beta (homo sapiens) [cytosol] ⇌ GD1beta (homo sapiens) [Golgi apparatus]

109. Gp1calpha hs intracellular transport
   GP1c alpha (homo sapiens) [cytosol] ⇌ GP1c alpha (homo sapiens) [Golgi apparatus]

110. Gp1c hs intracellular transport
   GP1c (homo sapiens) [cytosol] ⇌ GP1c (homo sapiens) [Golgi apparatus]

111. Gt1a hs intracellular transport
   GT1a (homo sapiens) [cytosol] ⇌ GT1a (homo sapiens) [Golgi apparatus]

112. H2O transport, Golgi apparatus
   H2O [cytosol] ⇌ H2O [Golgi apparatus]

113. Proton transport, Golgi
   H+ [Golgi apparatus] ⇌ H+ [cytosol]

114. Potassium transport  via proton antiport
   H+ [Golgi apparatus] + Potassium [cytosol] ⇌ H+ [cytosol] + Potassium [Golgi apparatus]

115. Sodium proton antiporter (H:NA is 1:1)
   H+ [Golgi apparatus] + Sodium [cytosol] ⇌ H+ [cytosol] + Sodium [Golgi apparatus]

116. Oagd3 hs intracellular transport
   9-O-Acetylated GD3 (homo sapiens) [cytosol] ⇌ 9-O-Acetylated GD3 (homo sapiens) [Golgi apparatus]

117. Oagt3 hs intracellular transport
   9-O-Acetylated GT3 (homo sapiens) [cytosol] ⇌ 9-O-Acetylated GT3 (homo sapiens) [Golgi apparatus]

118. 3'-Phosphoadenylyl sufate Golgi transport
   3'-Phosphoadenylyl sulfate [cytosol] ⇌ 3'-Phosphoadenylyl sulfate [Golgi apparatus]

119. Phosphatidylethanolamine scramblase
   Phosphatidylethanolamine (homo sapiens) [cytosol] ⇌ Phosphatidylethanolamine (homo sapiens) [Golgi apparatus]

120. Phosphatidylserine scramblase
   Phosphatidylserine (homo sapiens) [cytosol] ⇌ Phosphatidylserine (homo sapiens) [Golgi apparatus]

121. Acgagbside hs intracellular transport
   Alpha GalNAc globoside [cytosol] ⇌ Alpha GalNAc globoside [Golgi apparatus]

122. Acn23acngalgbside intracellular transport
   Sialyl (2,3) sialyl (2,6) galactosylgloboside [cytosol] ⇌ Sialyl (2,3) sialyl (2,6) galactosylgloboside [Golgi apparatus]

123. Blood group intracellular transport
   3',8'-LD1 [Golgi apparatus] ⇌ 3',8'-LD1 [cytosol]

124. Ceramide transport protein
   D-glucosyl-N-acylsphingosine [cytosol] ⇌ D-glucosyl-N-acylsphingosine [Golgi apparatus]

125. Digalside hs intracellular transport
   Digalactosylceramide [cytosol] ⇌ Digalactosylceramide [Golgi apparatus]

126. Blood group intracellular transport
   III3Fuc-nLc6Cer [Golgi apparatus] ⇌ III3Fuc-nLc6Cer [cytosol]

127. Blood group intracellular transport
   Lea glycolipid [Golgi apparatus] ⇌ Lea glycolipid [cytosol]

128. Blood group intracellular transport
   Ley glycolipid [Golgi apparatus] ⇌ Ley glycolipid [cytosol]

129. Blood group intracellular transport
   (Gal)3 (Glc)1 (GlcNAc)2 (LFuc)3 (Cer)1 [Golgi apparatus] ⇌ (Gal)3 (Glc)1 (GlcNAc)2 (LFuc)3 (Cer)1 [cytosol]

130. Fucgalgbside hs intracellular transport
   Fucosyl galactosylgloboside [cytosol] ⇌ Fucosyl galactosylgloboside [Golgi apparatus]

131. Blood group intracellular transport
   (Gal)3 (Glc)1 (GlcNAc)1 (LFuc)1 (Cer)1 [Golgi apparatus] ⇌ (Gal)3 (Glc)1 (GlcNAc)1 (LFuc)1 (Cer)1 [cytosol]

132. Blood group intracellular transport
   (Gal)4 (Glc)1 (GlcNAc)2 (LFuc)1 (Cer)1 [Golgi apparatus] ⇌ (Gal)4 (Glc)1 (GlcNAc)2 (LFuc)1 (Cer)1 [cytosol]

133. Galgalgalthcrm hs intracellular transport
   Gal-Gal-Gal-Gal-Gal-Glc-Cer [cytosol] ⇌ Gal-Gal-Gal-Gal-Gal-Glc-Cer [Golgi apparatus]

134. Galgluside hs intracellular transport
   Galactosyl glucosyl ceramide [cytosol] ⇌ Galactosyl glucosyl ceramide [Golgi apparatus]

135. Galactocerebroside intracellular transport
   D-galactosyl-N-acylsphingosine [cytosol] ⇌ D-galactosyl-N-acylsphingosine [Golgi apparatus]

136. Gd1c hs intracellular transport
   GD1c [cytosol] ⇌ GD1c [Golgi apparatus]

137. Gq1balpha hs intracellular transport
   GQ1balpha [cytosol] ⇌ GQ1balpha [Golgi apparatus]

138. Gq1b hs intracellular transport
   GQ1b [cytosol] ⇌ GQ1b [Golgi apparatus]

139. Oagd3 hs intracellular transport
   9-O-Acetylated GD3 [cytosol] ⇌ 9-O-Acetylated GD3 [Golgi apparatus]

140. Phosphatidate scramblase
   Phosphatidate(2-) [cytosol] ⇌ Phosphatidate(2-) [Golgi apparatus]

141. Phosphatidylethanolamine scramblase
   Phosphatidylethanolamine [cytosol] ⇌ Phosphatidylethanolamine [Golgi apparatus]

142. Transport of gncore  1, Golgi Apparatus
   GlcNAc-alpha-1,4-Core 1 [Golgi apparatus] ⇌ GlcNAc-alpha-1,4-Core 1 [cytosol]

143. Sphinganine Intracellular Transport
   Sphinganine [cytosol] ⇌ Sphinganine [Golgi apparatus]

144. Transport of Gd1A
   GD1a (homo sapiens) [Golgi apparatus] → GD1a (homo sapiens) [cytosol]

145. ADP/ATP Transporter, Golgi
   ADP [Golgi apparatus] + ATP [cytosol] → ADP [cytosol] + ATP [Golgi apparatus]

146. HMR 4955
   DsT antigen g [Golgi apparatus] → DsT antigen g [cytosol]

147. HMR 7182
   (Gal)1 (GalNAc)1 (GlcNAc)1 (Ser/Thr)1 [Golgi apparatus] → (Gal)1 (GalNAc)1 (GlcNAc)1 (Ser/Thr)1 [extracellular space]

148. HMR 7437
   STn antigen g [Golgi apparatus] → STn antigen g [cytosol]

149. HMR 9667
   ((N-acetyl-D-glucosaminyl)5-(alpha-D-mannosyl)2-beta-D-mannosyl-diacetylchitobiosyl)-L-asparagine (protein) [Golgi apparatus] ⇌ ((N-acetyl-D-glucosaminyl)5-(alpha-D-mannosyl)2-beta-D-mannosyl-diacetylchitobiosyl)-L-asparagine (protein) [cytosol]

150. HMR 9670
   Core7 g [Golgi apparatus] ⇌ Core7 g [cytosol]

151. Cholesterol efflux (ATP depedent), golgi
   ATP [cytosol] + Chsterol c [Golgi apparatus] + H2O [cytosol] → ADP [cytosol] + Chsterol c [cytosol] + H+ [cytosol] + Phosphate [cytosol]

152. HMR 1916
   Chsterol c [cytosol] ⇌ Chsterol c [Golgi apparatus]

153. GDPFuc Golgi transport via CMP antiport
   GDP-L-fucose [cytosol] + GMP [Golgi apparatus] ⇌ GDP-L-fucose [Golgi apparatus] + GMP [cytosol]

154. GDP mannose antiport
   GDP-D-mannose [cytosol] + GMP [Golgi apparatus] ⇌ GDP-D-mannose [Golgi apparatus] + GMP [cytosol]

155. GMP transport (Golgi)
   GMP [cytosol] ⇌ GMP [Golgi apparatus]

Subsystem: Transport, Golgi Apparatus